70255.0 (lanl/friendlyNets): Transport
Organism: Staphylococcus condimenti
119 reactions and 133 genes.
The model file names no subsystems; reactions are grouped by the subsystem or pathway that their identifiers have in BiGG, VMH, KEGG or MetaCyc, so a group may be only a fragment of its pathway.

reaction | equation | compartment | EC | gene rule | PMID
ADNt2r | H+ [extracellular space] + Adenosine [extracellular space] ⇌ Adenosine [cytosol] + H+ [cytosol] | several | - | EL167_RS11710 [WP_047131426.1] | -
nitrite transport in via proton symport, reversible | Nitrite [extracellular space] + H+ [extracellular space] ⇌ Nitrite [cytosol] + H+ [cytosol] | several | - | EL167_RS03260 [WP_047131462.1] or EL167_RS02830 [WP_047131539.1] or EL167_RS02895 [WP_047131526.1] | -
Nitrate reductase (Menaquinol-8) (periplasm) | 2 H+ [cytosol] + Nitrate [cytosol] + Menaquinol 8 [cytosol] ⇌ H2O [cytosol] + 2 H+ [extracellular space] + Nitrite [cytosol] + Menaquinone 8 [cytosol] | several | - | nirB [WP_047131536.1] or (narJ [WP_047131531.1] and narH [WP_047131532.1] and narI [WP_047131530.1] and EL167_RS02860 [WP_047131533.1]) | -
Nitrate reductase cytochrome-c type (2 protons translocated) | Cytochrome-C-red [cytosol] + 3 H+ [extracellular space] + Nitrate [cytosol] ⇌ Cytochrome-C-ox [cytosol] + H2O [cytosol] + Nitrite [cytosol] | several | - | nirD [WP_047131535.1] or nirB [WP_047131536.1] or narH [WP_047131532.1] or narJ [WP_047131531.1] or narI [WP_047131530.1] or EL167_RS02860 [WP_047131533.1] | -
NADH dehydrogenase (menaquinone-8 & 2 protons) | NADH [cytosol] + 3 H+ [cytosol] + Menaquinone 8 [cytosol] → NAD [cytosol] + 2 H+ [extracellular space] + Menaquinol 8 [cytosol] | several | 1.6.5.3 | EL167_RS01900 [WP_047132541.1] | -
cytochrome oxidase bd (menaquinol-8: 2 protons) (periplasm) | 0.5 O2 [cytosol] + 2 H+ [cytosol] + Menaquinol 8 [cytosol] → H2O [cytosol] + 2 H+ [extracellular space] + Menaquinone 8 [cytosol] | several | - | EL167_RS08815 [WP_047132445.1] or EL167_RS09085 [WP_047132403.1] or EL167_RS09090 [WP_047132402.1] | -
Urea transport via facilitate diffusion | Urea [extracellular space] ⇌ Urea [cytosol] | several | - | yut [WP_047132223.1] | -
hydrogenase (ubiquinone-8: 2 protons) (periplasm) | H2 [cytosol] + Ubiquinone-8 [cytosol] + 2 H+ [cytosol] → Ubiquinol-8 [cytosol] + 2 H+ [extracellular space] | several | 1.18.99.1 | EL167_RS09090 [WP_047132402.1] | -
L-methionine R-oxide transport via ABC system | L-methionine R-oxide [extracellular space] + H2O [cytosol] + ATP [cytosol] → L-methionine R-oxide [cytosol] + ADP [cytosol] + Phosphate [cytosol] + H+ [cytosol] | several | - | (EL167_RS10320 [WP_047132874.1] or EL167_RS01440 [WP_047130904.1]) and (EL167_RS10315 [WP_047132875.1] or EL167_RS04700 [WP_047132807.1] or gmpC [WP_047130903.1]) | -
Lead (Pb+2) ABC transporter | Pb [cytosol] + H2O [cytosol] + ATP [cytosol] → Pb [extracellular space] + ADP [cytosol] + Phosphate [cytosol] + H+ [cytosol] | several | - | EL167_RS10190 [WP_047132897.1] or EL167_RS04440 [WP_047132369.1] | -
glycine transport in/out via proton symport | Glycine [extracellular space] + H+ [extracellular space] ⇌ Glycine [cytosol] + H+ [cytosol] | several | 2.A.3.1.- | EL167_RS01790 [WP_047132559.1] or EL167_RS05900 [WP_047131877.1] or EL167_RS02740 [WP_047131554.1] | -
arsenobetaine transport in via proton symport | ARSENOBETAINE [extracellular space] + H+ [extracellular space] ⇌ ARSENOBETAINE [cytosol] + H+ [cytosol] | several | - | EL167_RS03880 [WP_047130829.1] or EL167_RS00790 [WP_047132123.1] or EL167_RS07435 [WP_047131158.1] or EL167_RS01175 [WP_047130943.1] | -
deoxyuridine transport in via proton symport (periplasm) | Deoxyuridine [extracellular space] + H+ [extracellular space] ⇌ Deoxyuridine [cytosol] + H+ [cytosol] | several | - | EL167_RS11710 [WP_047131426.1] | -
phosphate ABC transporter permease protein | PPi [cytosol] + H+ [cytosol] → PPi [extracellular space] + H+ [extracellular space] | several | - | EL167_RS11065 [WP_047130879.1] | -
salicin transport via PEP:Pyr PTS | Salicin [extracellular space] + Phosphoenolpyruvate [cytosol] ⇌ Salicin-6P [cytosol] + Pyruvate [cytosol] | several | - | ptsP [WP_047132400.1] | -
D-glucosamine transport via PEP:Pyr PTS | GLUM [extracellular space] + Phosphoenolpyruvate [cytosol] ⇌ D-Glucosamine phosphate [cytosol] + Pyruvate [cytosol] | several | - | ptsP [WP_047132400.1] | -
D-fructose transport via PEP:Pyr PTS | D-Fructose [extracellular space] + Phosphoenolpyruvate [cytosol] ⇌ D-fructose-1-phosphate [cytosol] + Pyruvate [cytosol] | several | - | EL167_RS10865 [WP_047132738.1] or EL167_RS10865 [WP_047132738.1] or ptsP [WP_047132400.1] or EL167_RS10865 [WP_047132738.1] | -
mannitol transport via PEP:Pyr PTS | D-Mannitol [extracellular space] + Phosphoenolpyruvate [cytosol] ⇌ D-mannitol-1-phosphate [cytosol] + Pyruvate [cytosol] | several | - | EL167_RS04060 [WP_047132302.1] or ptsP [WP_047132400.1] or EL167_RS04070 [WP_047132304.1] or EL167_RS04070 [WP_047132304.1] | -
maltose transport via PEP:Pyr PTS | Maltose [extracellular space] + Phosphoenolpyruvate [cytosol] ⇌ maltose-6-phosphate [cytosol] + Pyruvate [cytosol] | several | - | ptsP [WP_047132400.1] | -
sucrose transport via PEP:Pyr PTS | Sucrose [extracellular space] + Phosphoenolpyruvate [cytosol] ⇌ 6-Phosphosucrose [cytosol] + Pyruvate [cytosol] | several | - | ptsP [WP_047132400.1] | -
Galactitol transport via PEP:Pyr PTS | Dulcose [extracellular space] + Phosphoenolpyruvate [cytosol] ⇌ Galactitol 1-phosphate [cytosol] + Pyruvate [cytosol] | several | - | ptsP [WP_047132400.1] | -
N-Acetyl-D-glucosamine transport via PEP:Pyr PTS | N-Acetyl-D-glucosamine [extracellular space] + Phosphoenolpyruvate [cytosol] ⇌ Pyruvate [cytosol] + N-Acetyl-D-glucosamine 6-phosphate [cytosol] | several | - | ptsP [WP_047132400.1] | -
arbutin transport via PEP:Pyr PTS | Ursin [extracellular space] + Phosphoenolpyruvate [cytosol] ⇌ Arbutin-6P [cytosol] + Pyruvate [cytosol] | several | - | ptsP [WP_047132400.1] | -
Lactose transport via PEP:Pyr PTS | LACT [extracellular space] + Phosphoenolpyruvate [cytosol] ⇌ Lactose-6-phosphate [cytosol] + Pyruvate [cytosol] | several | - | EL167_RS09290 [WP_232011928.1] or EL167_RS09545 [WP_047131740.1] or EL167_RS09290 [WP_232011928.1] | -
D-sorbitol transport via PEP:Pyr PTS (periplasm) | Sorbitol [extracellular space] + Phosphoenolpyruvate [cytosol] ⇌ Pyruvate [cytosol] + Sorbitol 6-phosphate [cytosol] | several | - | srlE [WP_015901559.1] or ptsP [WP_047132400.1] or EL167_RS00730 [WP_047132112.1] or srlA [WP_015901558.1] or srlE [WP_015901559.1] | -
D-mannose transport via PEP:Pyr PTS | D-Mannose [extracellular space] + Phosphoenolpyruvate [cytosol] ⇌ D-mannose-6-phosphate [cytosol] + Pyruvate [cytosol] | several | - | ptsP [WP_047132400.1] or EL167_RS00170 [WP_047132013.1] or EL167_RS00170 [WP_047132013.1] or EL167_RS00170 [WP_047132013.1] | -
D-glucose transport via PEP:Pyr PTS | D-Glucose [extracellular space] + Phosphoenolpyruvate [cytosol] ⇌ Pyruvate [cytosol] + D-glucose-6-phosphate [cytosol] | several | - | ptsP [WP_047132400.1] or ptsG [WP_047131150.1] or ptsG [WP_167542110.1] or EL167_RS07060 [WP_046099333.1] or EL167_RS09105 [WP_047132399.1] or ptsG [WP_047131150.1] or ptsG [WP_167542110.1] or ptsG [WP_047131150.1] or ptsG [WP_167542110.1] | -
trehalose transport via PEP:Pyr PTS | TRHL [extracellular space] + Phosphoenolpyruvate [cytosol] ⇌ Pyruvate [cytosol] + Trehalose 6-phosphate [cytosol] | several | - | ptsP [WP_047132400.1] or treP [WP_047131448.1] or treP [WP_047131448.1] | -
rxn11342 | Galactose [extracellular space] + Phosphoenolpyruvate [cytosol] ⇌ Pyruvate [cytosol] + 6-Phospho-D-galactose [cytosol] | several | - | EL167_RS03840 [WP_047130837.1] | -
N-acetylmuramate transport via PEP:Pyr PTS (periplasm) | N-Acetylmuramate [extracellular space] + Phosphoenolpyruvate [cytosol] ⇌ Pyruvate [cytosol] + MurNAc 6-phosphate [cytosol] | several | - | EL167_RS01700 [WP_047132626.1] or EL167_RS01700 [WP_047132626.1] | -
Cadmium-translocating P-type ATPase | Cd2+ [cytosol] + H2O [cytosol] + ATP [cytosol] → Cd2+ [extracellular space] + ADP [cytosol] + Phosphate [cytosol] + H+ [cytosol] | several | 3.6.3.3, 3.6.3.46, 3.A.3.-.- | EL167_RS10190 [WP_047132897.1] or EL167_RS04440 [WP_047132369.1] | -
Cob(1)alamin transport via ABC system (periplasm) | Cbl [extracellular space] + H2O [cytosol] + ATP [cytosol] → Cbl [cytosol] + ADP [cytosol] + Phosphate [cytosol] + H+ [cytosol] | several | 3.6.3.33 | EL167_RS11305 [WP_047131364.1] | -
INSt2r | Inosine [extracellular space] + H+ [extracellular space] ⇌ H+ [cytosol] + Inosine [cytosol] | several | - | EL167_RS11710 [WP_047131426.1] | -
Na+/glutamate symport | L-Glutamate [extracellular space] + Na+ [extracellular space] ⇌ L-Glutamate [cytosol] + Na+ [cytosol] | several | - | EL167_RS05280 [WP_047132975.1] or EL167_RS02935 [WP_047131519.1] | -
GLUt2 | L-Glutamate [extracellular space] + H+ [extracellular space] ⇌ L-Glutamate [cytosol] + H+ [cytosol] | several | - | EL167_RS05280 [WP_047132975.1] or EL167_RS02935 [WP_047131519.1] | -
Transport of cytidine, extracellular | Cytidine [extracellular space] + H+ [extracellular space] ⇌ H+ [cytosol] + Cytidine [cytosol] | several | - | EL167_RS11710 [WP_047131426.1] | -
glycerol-3-phosphate transport in via proton symport | Glycerol-3-phosphate [extracellular space] + H+ [extracellular space] ⇌ H+ [cytosol] + Glycerol-3-phosphate [cytosol] | several | - | glpT [WP_047131470.1] | -
Transport of thymidine, extracellular | Thymidine [extracellular space] + H+ [extracellular space] ⇌ Thymidine [cytosol] + H+ [cytosol] | several | - | EL167_RS11710 [WP_047131426.1] | -
D-gluconate transport via proton symport, reversible | GLCN [extracellular space] + H+ [extracellular space] ⇌ GLCN [cytosol] + H+ [cytosol] | several | - | EL167_RS02590 [WP_047131581.1] | -
arginine/ornithine antiporter (periplasm) | L-Arginine [extracellular space] + Ornithine [cytosol] ⇌ Ornithine [extracellular space] + L-Arginine [cytosol] | several | - | arcD [WP_047132528.1] or EL167_RS00965 [WP_047133063.1] or EL167_RS01090 [WP_047133082.1] | -
nickel transport via ABC system | Ni2+ [extracellular space] + H2O [cytosol] + ATP [cytosol] → Ni2+ [cytosol] + ADP [cytosol] + Phosphate [cytosol] + H+ [cytosol] | several | 3.6.3.24, 7.2.2.i | EL167_RS10325 [WP_047132873.1] or nikC [WP_047131126.1] or nikB [WP_174531727.1] or EL167_RS02410 [WP_047131613.1] | -
phosphate-transporting ATPase | Phosphate [extracellular space] + H2O [cytosol] + ATP [cytosol] → ADP [cytosol] + 2 Phosphate [cytosol] + H+ [cytosol] | several | 3.6.3.27, 3.A.1.7.-, 7.3.2.1 | WP_047131119.1 or EL167_RS07225 [WP_047131118.1] or pstB [WP_047131121.1] or pmtC [WP_047132813.1] or EL167_RS00295 [WP_047132035.1] or EL167_RS02355 [WP_047131624.1] or EL167_RS12410 [WP_047132252.1] or EL167_RS02515 [WP_047131595.1] or pstA [WP_047131120.1] | -
nonpolar-amino-acid-transporting ATPase | L-Methionine [extracellular space] + H2O [cytosol] + ATP [cytosol] → ADP [cytosol] + Phosphate [cytosol] + L-Methionine [cytosol] + H+ [cytosol] | several | 3.6.3.22 | EL167_RS01435 [WP_047130905.1] or ((EL167_RS10320 [WP_047132874.1] or EL167_RS01440 [WP_047130904.1]) and (EL167_RS10315 [WP_047132875.1] or EL167_RS04700 [WP_047132807.1] or gmpC [WP_047130903.1])) | -
cytochrome oxidase bo3 (ubiquinol-8: 2.5 protons) | 0.5 O2 [cytosol] + 2.5 H+ [cytosol] + Ubiquinol-8 [cytosol] → H2O [cytosol] + 2.5 H+ [extracellular space] + Ubiquinone-8 [cytosol] | several | - | (EL167_RS09085 [WP_047132403.1] and EL167_RS09090 [WP_047132402.1]) or EL167_RS08815 [WP_047132445.1] | -
Transport of citrate, extracellular | Citrate [extracellular space] + H+ [extracellular space] ⇌ Citrate [cytosol] + H+ [cytosol] | several | 2.A.1.6.- | EL167_RS00605 [WP_047132090.1] | -
Transport of deoxyadenosine, extracellular | Deoxyadenosine [extracellular space] + H+ [extracellular space] ⇌ Deoxyadenosine [cytosol] + H+ [cytosol] | several | - | EL167_RS11710 [WP_047131426.1] | -
Choline ABC transport | Choline sulfate [extracellular space] + H2O [cytosol] + ATP [cytosol] → Choline sulfate [cytosol] + ADP [cytosol] + Phosphate [cytosol] + H+ [cytosol] | several | - | EL167_RS01140 [WP_064773670.1] or EL167_RS02660 [WP_047131569.1] | -
zinc transport via ABC system | Zn2+ [extracellular space] + H2O [cytosol] + ATP [cytosol] → Zn2+ [cytosol] + ADP [cytosol] + Phosphate [cytosol] + H+ [cytosol] | several | 3.A.1.15.-, 7.2.2.s | EL167_RS02480 [WP_047131645.1] or EL167_RS06490 [WP_047131775.1] or EL167_RS06485 [WP_047131776.1] | -
choline transport via ABC system | Choline [extracellular space] + H2O [cytosol] + ATP [cytosol] → ADP [cytosol] + Phosphate [cytosol] + H+ [cytosol] + Choline [cytosol] | several | - | EL167_RS01140 [WP_064773670.1] or EL167_RS02660 [WP_047131569.1] or EL167_RS02670 [WP_047131567.1] or EL167_RS01160 [WP_047130945.1] or EL167_RS02665 [WP_047131568.1] or EL167_RS02675 [WP_047131566.1] | -
choline transport via proton symport (periplasm) | H+ [extracellular space] + Choline [extracellular space] ⇌ H+ [cytosol] + Choline [cytosol] | several | - | EL167_RS01565 [WP_047132630.1] | -
FE3t4 | fe3 [extracellular space] → fe3 [cytosol] | several | - | efeO [WP_047130924.1] and efeB [WP_047130923.1] | -
Uridine permease | Uridine [extracellular space] + H+ [extracellular space] ⇌ H+ [cytosol] + Uridine [cytosol] | several | - | EL167_RS11710 [WP_047131426.1] | -
Transport of deoxycytidine, extracellular | Deoxycytidine [extracellular space] + H+ [extracellular space] ⇌ H+ [cytosol] + Deoxycytidine [cytosol] | several | - | EL167_RS11710 [WP_047131426.1] | -
melibiose transport in via symport | Melibiose [extracellular space] + H+ [extracellular space] ⇌ Melibiose [cytosol] + H+ [cytosol] | several | - | melB [WP_047131598.1] | -
NADH dehydrogenase (demethylmenaquinone-8 & 2.8 protons) | NADH [cytosol] + 3.8 H+ [cytosol] + 2-Demethylmenaquinone 8 [cytosol] ⇌ NAD [cytosol] + 2.8 H+ [extracellular space] + 2-Demethylmenaquinol 8 [cytosol] | several | 1.6.5.3 | EL167_RS01900 [WP_047132541.1] | -
D-serine transport via proton symport | D-Serine [extracellular space] + H+ [extracellular space] ⇌ D-Serine [cytosol] + H+ [cytosol] | several | 2.A.3.1.- | EL167_RS01790 [WP_047132559.1] or EL167_RS05900 [WP_047131877.1] or EL167_RS02740 [WP_047131554.1] | -
spermidine transport via ABC system | Spermidine [extracellular space] + H2O [cytosol] + ATP [cytosol] → Spermidine [cytosol] + ADP [cytosol] + Phosphate [cytosol] + H+ [cytosol] | several | 3.6.3.31 | EL167_RS09015 [WP_047132415.1] or EL167_RS09010 [WP_047132416.1] or EL167_RS09020 [WP_047132414.1] or EL167_RS09005 [WP_047132417.1] | -
SERt2 | L-Serine [extracellular space] + H+ [extracellular space] ⇌ L-Serine [cytosol] + H+ [cytosol] | several | 2.A.42.-.- | EL167_RS01790 [WP_047132559.1] or EL167_RS05900 [WP_047131877.1] or EL167_RS02740 [WP_047131554.1] | -
L-carnitine outward transport (H+ antiport) | Carnitine [extracellular space] + H+ [extracellular space] ⇌ Carnitine [cytosol] + H+ [cytosol] | several | - | EL167_RS01565 [WP_047132630.1] | -
ferrichrome transport via ABC system | Ferrichrome [extracellular space] + H2O [cytosol] + ATP [cytosol] → Ferrichrome [cytosol] + ADP [cytosol] + Phosphate [cytosol] + H+ [cytosol] | several | - | EL167_RS03920 [WP_047130822.1] or EL167_RS07945 [WP_047131255.1] or (EL167_RS03930 [WP_047130820.1] and WP_047130821.1) or (EL167_RS10685 [WP_047132705.1] and EL167_RS10690 [WP_047132706.1] and (EL167_RS10695 [WP_047132707.1] or WP_047132779.1)) | -
D-methionine transport via ABC system | D-Methionine [extracellular space] + H2O [cytosol] + ATP [cytosol] → D-Methionine [cytosol] + ADP [cytosol] + Phosphate [cytosol] + H+ [cytosol] | several | 7.4.2.j | (EL167_RS10320 [WP_047132874.1] or EL167_RS01440 [WP_047130904.1]) and (EL167_RS10315 [WP_047132875.1] or EL167_RS04700 [WP_047132807.1] or gmpC [WP_047130903.1]) | -
Aspartate-H+ symport | L-Aspartate [extracellular space] + H+ [extracellular space] ⇌ L-Aspartate [cytosol] + H+ [cytosol] | several | - | EL167_RS05280 [WP_047132975.1] or EL167_RS02935 [WP_047131519.1] | -
L-alanine transport in via proton symport | L-Alanine [extracellular space] + H+ [extracellular space] ⇌ L-Alanine [cytosol] + H+ [cytosol] | several | - | EL167_RS07400 [WP_047131152.1] | -
Alanine-Sodium symporter | L-Alanine [extracellular space] + Na+ [extracellular space] ⇌ L-Alanine [cytosol] + Na+ [cytosol] | several | - | EL167_RS07400 [WP_047131152.1] | -
Butyro-betaine ABC transport | Butyro-betaine [extracellular space] + H2O [cytosol] + ATP [cytosol] → Butyro-betaine [cytosol] + ADP [cytosol] + Phosphate [cytosol] + H+ [cytosol] | several | - | EL167_RS10755 [WP_047132717.1] and EL167_RS10755 [WP_047132717.1] and EL167_RS10760 [WP_047132718.1] | -
Gly-Cys ABC transporters | Gly-Cys [extracellular space] + H2O [cytosol] + ATP [cytosol] → ADP [cytosol] + Phosphate [cytosol] + H+ [cytosol] + Gly-Cys [cytosol] | several | 3.A.1.5.- | EL167_RS09915 [WP_047131675.1] or EL167_RS09910 [WP_232011930.1] | -
deoxyguanosine transport in via proton symport (periplasm) | Deoxyguanosine [extracellular space] + H+ [extracellular space] ⇌ H+ [cytosol] + Deoxyguanosine [cytosol] | several | - | EL167_RS11710 [WP_047131426.1] | -
putrescine transport via ABC system | Putrescine [extracellular space] + H2O [cytosol] + ATP [cytosol] → Putrescine [cytosol] + ADP [cytosol] + Phosphate [cytosol] + H+ [cytosol] | several | 3.6.3.31 | EL167_RS09015 [WP_047132415.1] or EL167_RS09010 [WP_047132416.1] or EL167_RS09020 [WP_047132414.1] or EL167_RS09005 [WP_047132417.1] | -
Xanthine ion-coupled transport | XAN [extracellular space] + H+ [extracellular space] ⇌ H+ [cytosol] + XAN [cytosol] | several | 2.A.40.-.- | pbuX [WP_047132261.1] | -
NADH dehydrogenase (ubiquinone-8 & 3.5 protons) | NADH [cytosol] + 4.5 H+ [cytosol] + Ubiquinone-8 [cytosol] ⇌ NAD [cytosol] + 3.5 H+ [extracellular space] + Ubiquinol-8 [cytosol] | several | 1.6.5.3 | EL167_RS01900 [WP_047132541.1] | -
riboflavin transport in via proton symport | Riboflavin [extracellular space] + H+ [extracellular space] ⇌ H+ [cytosol] + Riboflavin [cytosol] | several | - | EL167_RS06800 [WP_047131041.1] | -
deoxyinosine transport in via proton symport (periplasm) | Deoxyinosine [extracellular space] + H+ [extracellular space] ⇌ Deoxyinosine [cytosol] + H+ [cytosol] | several | - | EL167_RS11710 [WP_047131426.1] | -
Heme transport via ABC system | Heme [extracellular space] + H2O [cytosol] + ATP [cytosol] → ADP [cytosol] + Phosphate [cytosol] + Heme [cytosol] + H+ [cytosol] | several | - | EL167_RS03930 [WP_047130820.1] and (EL167_RS03920 [WP_047130822.1] or EL167_RS07945 [WP_047131255.1]) and WP_047130821.1 | -
D-alanine transport via proton symport | D-Alanine [extracellular space] + H+ [extracellular space] ⇌ H+ [cytosol] + D-Alanine [cytosol] | several | 2.A.3.1.- | EL167_RS01790 [WP_047132559.1] or EL167_RS05900 [WP_047131877.1] or EL167_RS02740 [WP_047131554.1] or EL167_RS07400 [WP_047131152.1] or EL167_RS01790 [WP_047132559.1] or EL167_RS05900 [WP_047131877.1] or EL167_RS02740 [WP_047131554.1] | -
a-ketoglutarate/malate translocator, extracellular | L-Malate [extracellular space] + 2-Oxoglutarate [cytosol] ⇌ 2-Oxoglutarate [extracellular space] + L-Malate [cytosol] | several | - | EL167_RS00280 [WP_047132032.1] | -
iron (II) transport via diffusion (extracellular to periplasm) | Fe2+ [cytosol] ⇌ Fe2+ [extracellular space] | several | - | EL167_RS02805 [WP_082107849.1] or EL167_RS01310 [WP_047130922.1] | -
L-lactate reversible transport via proton symport | L-Lactate [extracellular space] + H+ [extracellular space] ⇌ H+ [cytosol] + L-Lactate [cytosol] | several | - | EL167_RS02990 [WP_047131509.1] | -
L-lysine transport in via proton symport (periplasm) | L-Lysine [extracellular space] + H+ [extracellular space] ⇌ L-Lysine [cytosol] + H+ [cytosol] | several | - | EL167_RS05965 [WP_047131865.1] | -
Glycine betaine transport via ABC system | BET [extracellular space] + H2O [cytosol] + ATP [cytosol] → ADP [cytosol] + Phosphate [cytosol] + H+ [cytosol] + BET [cytosol] | several | 3.A.1.12.- | (EL167_RS10755 [WP_047132717.1] and EL167_RS10755 [WP_047132717.1] and EL167_RS10760 [WP_047132718.1]) or EL167_RS10760 [WP_047132718.1] | -
Glycine betaine transport via proton symport, reversible | H+ [extracellular space] + BET [extracellular space] ⇌ H+ [cytosol] + BET [cytosol] | several | 2.A.1.6.- | EL167_RS01565 [WP_047132630.1] or EL167_RS11445 [WP_047131387.1] or EL167_RS03880 [WP_047130829.1] or EL167_RS00790 [WP_047132123.1] or EL167_RS07435 [WP_047131158.1] or EL167_RS01175 [WP_047130943.1] | -
Inorganic phosphate transporter | Phosphate [cytosol] + H+ [cytosol] → Phosphate [extracellular space] + H+ [extracellular space] | several | 2.A.20.-.- | EL167_RS11065 [WP_047130879.1] | -
formate transport in via proton symport | Formate [extracellular space] + H+ [extracellular space] ⇌ Formate [cytosol] + H+ [cytosol] | several | - | EL167_RS03260 [WP_047131462.1] or EL167_RS02830 [WP_047131539.1] | -
Proton sodium antiport | H+ [cytosol] + Na+ [extracellular space] ⇌ H+ [extracellular space] + Na+ [cytosol] | several | - | ((nhaC [WP_047131754.1] or nhaC [WP_047133077.1]) and (EL167_RS09820 [WP_047131691.1] or EL167_RS11245 [WP_047131353.1])) or EL167_RS09820 [WP_047131691.1] or EL167_RS11245 [WP_047131353.1] | -
manganese transport in via proton symport | Mn2+ [extracellular space] + H+ [extracellular space] → Mn2+ [cytosol] + H+ [cytosol] | several | 2.A.55.-.- | EL167_RS08990 [WP_047132419.1] | -
cobalt (Co+2) transport via diffusion (extracellular to periplasm) | Co2+ [cytosol] ⇌ Co2+ [extracellular space] | several | - | corA [WP_047131493.1] or EL167_RS02950 [WP_047131516.1] or EL167_RS00440 [WP_047132059.1] or EL167_RS00435 [WP_047132058.1] | -
arsenobetaine transport in via ABC system | H2O [cytosol] + ATP [cytosol] + ARSENOBETAINE [extracellular space] → ADP [cytosol] + Phosphate [cytosol] + H+ [cytosol] + ARSENOBETAINE [cytosol] | several | - | EL167_RS10755 [WP_047132717.1] and EL167_RS10755 [WP_047132717.1] and EL167_RS10760 [WP_047132718.1] | -
L-methionine S-oxide transport via ABC system | L-Methionine S-oxide [extracellular space] + H2O [cytosol] + ATP [cytosol] → ADP [cytosol] + Phosphate [cytosol] + H+ [cytosol] + L-Methionine S-oxide [cytosol] | several | - | (EL167_RS10320 [WP_047132874.1] or EL167_RS01440 [WP_047130904.1]) and (EL167_RS10315 [WP_047132875.1] or EL167_RS04700 [WP_047132807.1] or gmpC [WP_047130903.1]) | -
Mercury (Hg+2) ABC transporter (periplasm) | Hg2+ [cytosol] + H2O [cytosol] + ATP [cytosol] → Hg2+ [extracellular space] + ADP [cytosol] + Phosphate [cytosol] + H+ [cytosol] | several | - | EL167_RS10190 [WP_047132897.1] or EL167_RS04440 [WP_047132369.1] | -
Fe(III)dicitrate-ABC transport | Fe(III)dicitrate [extracellular space] + H2O [cytosol] + ATP [cytosol] → Fe(III)dicitrate [cytosol] + ADP [cytosol] + Phosphate [cytosol] + H+ [cytosol] | several | 3.6.3.34, 7.2.2.r | EL167_RS11300 [WP_047131363.1] | -
nitrate transport in via proton symport | Nitrate [extracellular space] + H+ [extracellular space] ⇌ H+ [cytosol] + Nitrate [cytosol] | several | - | EL167_RS02895 [WP_047131526.1] | -
Nitrate reductase (Ubiquinol-8) (periplasm) | 2 H+ [cytosol] + Nitrate [cytosol] + Ubiquinol-8 [cytosol] → H2O [cytosol] + 2 H+ [extracellular space] + Nitrite [cytosol] + Ubiquinone-8 [cytosol] | several | 1.7.99.4 | narJ [WP_047131531.1] and narH [WP_047131532.1] and narI [WP_047131530.1] and EL167_RS02860 [WP_047131533.1] | -
monosaccharide-transporting ATPase | D-Ribose [extracellular space] + H2O [cytosol] + ATP [cytosol] → ADP [cytosol] + Phosphate [cytosol] + H+ [cytosol] + D-Ribose [cytosol] | several | 3.6.3.17 | rbsD [WP_047132042.1] or rbsU [WP_047132041.1] | -
Hypoxanthine ion-coupled transport | HYXN [extracellular space] + H+ [extracellular space] ⇌ H+ [cytosol] + HYXN [cytosol] | several | - | EL167_RS03620 [WP_047130863.1] | -
Crotono-betaine ABC transport | crotonobetaine [extracellular space] + H2O [cytosol] + ATP [cytosol] → crotonobetaine [cytosol] + ADP [cytosol] + Phosphate [cytosol] + H+ [cytosol] | several | - | EL167_RS10755 [WP_047132717.1] and EL167_RS10755 [WP_047132717.1] and EL167_RS10760 [WP_047132718.1] | -
sulfate transport in via proton symport | Sulfate [extracellular space] + H+ [extracellular space] ⇌ Sulfate [cytosol] + H+ [cytosol] | several | 2.A.53.-.- | EL167_RS03190 [WP_047131476.1] | -
Biotin ABC transporter | BIOT [extracellular space] + H2O [cytosol] + ATP [cytosol] → ADP [cytosol] + Phosphate [cytosol] + H+ [cytosol] + BIOT [cytosol] | several | - | EL167_RS03440 [WP_047132219.1] or EL167_RS01250 [WP_047130932.1] | -
ABC-type manganese permease complex | H2O [cytosol] + ATP [cytosol] + Mn2+ [extracellular space] → ADP [cytosol] + Phosphate [cytosol] + Mn2+ [cytosol] + H+ [cytosol] | several | 3.6.3.35, 3.A.1.15.-, 7.2.2.c | EL167_RS11230 [WP_047131350.1] and EL167_RS11235 [WP_047131351.1] and mntC [WP_047131352.1] | -
Vitamin ABC transport | Vitamin B12 [extracellular space] + H2O [cytosol] + ATP [cytosol] → Vitamin B12 [cytosol] + ADP [cytosol] + Phosphate [cytosol] + H+ [cytosol] | several | - | EL167_RS11305 [WP_047131364.1] | -
Uracil permease | Uracil [extracellular space] + H+ [extracellular space] ⇌ H+ [cytosol] + Uracil [cytosol] | several | 2.A.40.-.- | EL167_RS08225 [WP_047131307.1] or EL167_RS08225 [WP_047131307.1] | -
Potassium uptake | K+ [extracellular space] ⇌ K+ [cytosol] | several | 1.A.1.-.- | EL167_RS12690 [WP_047131972.1] | -
thiamine transport via ABC system | Thiamin [extracellular space] + H2O [cytosol] + ATP [cytosol] → ADP [cytosol] + Phosphate [cytosol] + H+ [cytosol] + Thiamin [cytosol] | several | 7.6.2.p | EL167_RS09135 [WP_047132393.1] or EL167_RS09130 [WP_047132394.1] | -
L-cystine transport via ABC system | L-Cystine [extracellular space] + H2O [cytosol] + ATP [cytosol] ⇌ L-Cystine [cytosol] + ADP [cytosol] + Phosphate [cytosol] + H+ [cytosol] | several | 3.A.1.3.- | EL167_RS02780 [WP_047131548.1] or EL167_RS02785 [WP_047131547.1] or EL167_RS02790 [WP_047131546.1] | -
Adenosylcobalamin transport via ABC system (periplasm) | Calomide [extracellular space] + H2O [cytosol] + ATP [cytosol] → Calomide [cytosol] + ADP [cytosol] + Phosphate [cytosol] + H+ [cytosol] | several | 3.6.3.33 | EL167_RS11305 [WP_047131364.1] | -
H2Ot5 | H2O [cytosol] → H2O [extracellular space] | several | - | - | -
ATP phosphohydrolase (ferric-ion-transporting) | H2O [cytosol] + ATP [cytosol] + fe3 [extracellular space] → ADP [cytosol] + Phosphate [cytosol] + H+ [cytosol] + fe3 [cytosol] | several | 3.6.3.30, 7.2.2.e | - | -
O2 transport via diffusion | O2 [extracellular space] ⇌ O2 [cytosol] | several | - | - | -
CO2 transporter via diffusion | CO2 [extracellular space] ⇌ CO2 [cytosol] | several | - | - | -
Glycogen transport via proton symport | H+ [extracellular space] + Glycogen [extracellular space] → Glycogen [cytosol] + H+ [cytosol] | several | - | - | -
calcium transport in/out via proton antiporter | Ca2+ [extracellular space] + H+ [cytosol] → Ca2+ [cytosol] + H+ [extracellular space] | several | 2.A.19.-.- | - | -
1,2 diacylglycerol transport via flipping (periplasm to cytoplasm, n-C18:0) | 1,2-Diacyl-sn-glycerol dioctadecanoyl [extracellular space] → 1,2-Diacyl-sn-glycerol dioctadecanoyl [cytosol] | several | - | - | -
Reduced glutathione via ABC system (periplasm) | H2O [cytosol] + ATP [cytosol] + GSH [extracellular space] → ADP [cytosol] + Phosphate [cytosol] + GSH [cytosol] + H+ [cytosol] | several | 7.4.2.i | - | -
Chloride/proton antiport | H+ [cytosol] + 2 Cl- [extracellular space] → H+ [extracellular space] + 2 Cl- [cytosol] | several | - | - | -
Na+/Proline-L symporter | L-Proline [extracellular space] + Na+ [extracellular space] ⇌ L-Proline [cytosol] + Na+ [cytosol] | several | - | putP [WP_047132835.1] or putP [WP_047133075.1] | -
L-proline transport via diffusion (extracellular to periplasm) | L-Proline [cytosol] ⇌ L-Proline [extracellular space] | several | - | EL167_RS11445 [WP_047131387.1] | -
L-proline transport in via proton symport | H+ [extracellular space] + L-Proline [extracellular space] ⇌ H+ [cytosol] + L-Proline [cytosol] | several | - | EL167_RS11445 [WP_047131387.1] | -
Copper transport via ABC system | Cu2+ [extracellular space] + H2O [cytosol] + ATP [cytosol] → Cu2+ [cytosol] + ADP [cytosol] + Phosphate [cytosol] + H+ [cytosol] | several | - | EL167_RS10190 [WP_047132897.1] or EL167_RS04440 [WP_047132369.1] | -
Copper-transporting ATPase | H2O [cytosol] + ATP [cytosol] + Cu2+ [cytosol] → ADP [cytosol] + Phosphate [cytosol] + Cu2+ [extracellular space] + H+ [cytosol] | several | 3.6.3.-, 3.6.3.4, 3.A.3.-.- | EL167_RS10190 [WP_047132897.1] or EL167_RS04440 [WP_047132369.1] | -
magnesium transport in/out via permease (no H+) | Mg [cytosol] ⇌ Mg [extracellular space] | several | 1.A.35.-.- | corA [WP_047131493.1] or EL167_RS02950 [WP_047131516.1] or EL167_RS00440 [WP_047132059.1] or EL167_RS00435 [WP_047132058.1] | -
Mg2+-importing ATPase | H2O [cytosol] + ATP [cytosol] + Mg [extracellular space] → ADP [cytosol] + Phosphate [cytosol] + H+ [cytosol] + Mg [cytosol] | several | 3.6.3.2, 7.2.2.m | - | -